One subsystem of Path2Models BMID000000142421, a genome-scale metabolic model of Enterobacter aerogenes EA1509E: 54 reactions and 54 genes.
The model assigns no subsystems; reactions are grouped by the KEGG pathway of their KEGG reaction, so a group may be only a fragment of its pathway. Arrows are two-way because the pipeline did not curate directions.

1. L-Glutamate:ammonia ligase (ADP-forming), EC 6.3.1.2
   H(+) + L-glutamine zwitterion + ADP + phosphate ⇌ NH4(+) + ATP + L-glutamate  (intracellular)
   Genes: ST548_p4524 or ST548_p6894
   KEGG R00253

2. L-glutamate:NAD+ oxidoreductase (deaminating), EC 1.4.1.2, 1.4.1.3, 1.4.1.4
   H2O + NAD(+) + L-glutamate ⇌ H(+) + NADH(2-) + NH4(+) + 2-oxoglutarate  (intracellular)
   Genes: ST548_p7260 or ST548_p7454 or ST548_p3966 or ST548_p3967
   KEGG R00243

3. L-Glutamate:NADP+ oxidoreductase (deaminating), EC 1.4.1.13, 1.4.1.2, 1.4.1.3, 1.4.1.4
   H2O + NADP(+) + L-glutamate ⇌ H(+) + NH4(+) + 2-oxoglutarate + NADPH  (intracellular)
   Genes: ST548_p7260 or ST548_p7454 or ST548_p3966 or ST548_p3967
   KEGG R00248

4. N2-Acetyl-L-ornithine:2-oxoglutarate aminotransferase, EC 2.6.1.11
   2-oxoglutarate + N(2)-acetyl-L-ornithine zwitterion ⇌ 2-acetamido-5-oxopentanoate + L-glutamate  (intracellular)
   Genes: ST548_p4079
   KEGG R02283

5. N-acetyl-L-glutamate-5-semialdehyde:NADP+ 5-oxidoreductase (phosphrylating), EC 1.2.1.38
   H(+) + N-acetyl-L-gamma-glutamyl phosphate(3-) + NADPH ⇌ 2-acetamido-5-oxopentanoate + NADP(+) + phosphate  (intracellular)
   Genes: ST548_p4583
   KEGG R03443

6. (S)-1-pyrroline-5-carboxylate:NADP+ oxidoreductase, EC 1.5.1.12
   2 H2O + (S)-1-pyrroline-5-carboxylate + NADP(+) ⇌ H(+) + NADPH + L-glutamate  (intracellular)
   Genes: ST548_p6361
   KEGG R00708

7. L-Glutamine amidohydrolase, EC 1.4.1.13, 1.4.7.1, 3.5.1.2, 3.5.1.38, 4.3.3.6, 6.3.5.4, 6.3.5.5
   H2O + L-glutamine zwitterion ⇌ NH4(+) + L-glutamate  (intracellular)
   Genes: ST548_p6894 or ST548_p4524
   KEGG R00256

8. (S)-1-pyrroline-5-carboxylate:NAD+ oxidoreductase, EC 1.5.1.-, 1.5.1.12
   2 H2O + (S)-1-pyrroline-5-carboxylate + NAD(+) ⇌ H(+) + NADH(2-) + L-glutamate  (intracellular)
   Genes: ST548_p6361
   KEGG R00707

9. acetyl-CoA:L-glutamate N-acetyltransferase, EC 2.1.4.1, 2.3.1.1
   H(+) + CoA + N-acetyl-L-glutamate(2-) ⇌ acetyl-CoA(4-) + L-glutamate  (intracellular)
   Genes: ST548_p3485
   KEGG R00259

10. acetyl-CoA:putrescine N-acetyltransferase, EC 2.3.1.57
   H(+) + N-acetylputrescinium + CoA ⇌ putrescine + acetyl-CoA(4-)  (intracellular)
   Genes: ST548_p6847
   KEGG R01154

11. S-adenosylmethioninamine:putrescine 3-aminopropyltransferase, EC 2.5.1.16
   H(+) + spermidine(3+) + 5'-S-methyl-5'-thioadenosine ⇌ putrescine + S-adenosylmethioninaminium  (intracellular)
   Genes: ST548_p5360
   KEGG R01920

12. S-adenosyl-L-methionine carboxy-lyase [(5-deoxy-5-adenosyl)(3-aminopropyl)methylsulfonium-forming], EC 4.1.1.50
   H(+) + S-adenosyl-L-methionine ⇌ CO(2) + S-adenosylmethioninaminium  (intracellular)
   Genes: ST548_p5359
   KEGG R00178

13. S-adenosylmethioninamine:spermidine 3-aminopropyltransferase, EC 2.5.1.16, 2.5.1.22
   H(+) + 5'-S-methyl-5'-thioadenosine + spermine(4+) ⇌ spermidine(3+) + S-adenosylmethioninaminium  (intracellular)
   Genes: ST548_p5360
   KEGG R02869

14. ATP:carbamate phosphotransferase, EC 2.7.2.2
   2 H(+) + carbamoyl phosphate(2-) + ADP ⇌ CO(2) + NH4(+) + ATP  (intracellular)
   Genes: ST548_p3667 or ST548_p5733 or ST548_p6702
   KEGG R00150

15. L-arginine carboxy-lyase (agmatine-forming), EC 4.1.1.19
   H(+) + L-argininium(1+) ⇌ CO(2) + agmatinium(2+)  (intracellular)
   Genes: ST548_p3692
   KEGG R00566

16. Agmatine amidinohydrolase, EC 3.5.3.11
   H2O + agmatinium(2+) ⇌ urea + putrescine  (intracellular)
   Genes: ST548_p3690
   KEGG R01157

17. L-ornithine carboxy-lyase (putrescine-forming), EC 4.1.1.17
   H(+) + L-ornithinium(1+) ⇌ putrescine + CO(2)  (intracellular)
   Genes: ST548_p3570 or ST548_p3720
   KEGG R00670

18. N2-succinyl-L-arginine iminohydrolase (decarboxylating), EC 2.6.1.69, 3.5.3.23
   2 H(+) + N(2)-(3-carboxylatopropionyl)-L-arginine(1-) + 2 H2O ⇌ N(2)-succinyl-L-ornithinate(1-) + CO(2) + 2 NH4(+)  (intracellular)
   Genes: ST548_p7256
   KEGG R04189

19. Carbon-dioxide:ammonia ligase (ADP-forming,carbamate-phosphorylating), EC 6.3.4.16
   3 H(+) + carbamoyl phosphate(2-) + 2 ADP + phosphate ⇌ CO(2) + NH4(+) + H2O + 2 ATP  (intracellular)
   Genes: ST548_p3667 or ST548_p5733 or ST548_p6702
   KEGG R00149

20. 4-Guanidinobutanamide amidohydrolase, EC 3.5.1.4
   H2O + 4-guanidiniumylbutanamide(1+) ⇌ 4-guanidinobutanoic acid zwitterion + NH4(+)  (intracellular)
   Genes: ST548_p3533 or ST548_p5101 or ST548_p7817
   KEGG R03180

21. R07415, EC 1.4.3.-
   gamma-L-glutamylputrescinium(1+) + H2O + dioxygen ⇌ gamma-glutamyl-gamma-aminobutyraldehyde + NH4(+) + hydrogen peroxide  (intracellular)
   Genes: ST548_p5764 or ST548_p6334
   KEGG R07415

22. R07417, EC 1.2.1.-
   H(+) + H(+) + NADH(2-) + 4-(L-gamma-glutamylamino)butanoate ⇌ gamma-glutamyl-gamma-aminobutyraldehyde + H2O + NAD(+)  (intracellular)
   Genes: ST548_p3756
   KEGG R07417

23. R07418, EC 1.2.1.-
   2 H(+) + 4-(L-gamma-glutamylamino)butanoate + NADPH ⇌ gamma-glutamyl-gamma-aminobutyraldehyde + H2O + NADP(+)  (intracellular)
   Genes: ST548_p3756
   KEGG R07418

24. L-Proline:NADP+ 5-oxidoreductase, EC 1.5.1.2
   2 H(+) + (S)-1-pyrroline-5-carboxylate + NADPH ⇌ L-proline + NADP(+)  (intracellular)
   Genes: ST548_p5557 or ST548_p6361
   KEGG R01251

25. trans-4-Hydroxy-L-proline:NADP+ 5-oxidoreductase, EC 1.5.1.12, 1.5.1.2
   H(+) + H(+) + NADPH + 1-pyrroline-3-hydroxy-5-carboxylate ⇌ NADP(+) + trans-4-hydroxy-L-proline zwitterion  (intracellular)
   Genes: ST548_p5557
   KEGG R03293

26. trans-4-Hydroxy-L-proline:NAD+ 5-oxidoreductase, EC 1.5.1.12, 1.5.1.2
   H(+) + H(+) + NADH(2-) + 1-pyrroline-3-hydroxy-5-carboxylate ⇌ NAD(+) + trans-4-hydroxy-L-proline zwitterion  (intracellular)
   Genes: ST548_p5557
   KEGG R03291

27. trans-4-Hydroxy-L-proline 2-epimerase, EC 5.1.1.8
   cis-4-hydroxy-D-proline zwitterion ⇌ trans-4-hydroxy-L-proline zwitterion  (intracellular)
   Genes: ST548_p5141
   KEGG R03296

28. trans-4-Hydroxy-L-proline:(acceptor) oxidoreductase, EC 1.5.-.-, 1.5.1.12, 1.5.99.8
   H(+) + FADH2 + 1-pyrroline-3-hydroxy-5-carboxylate ⇌ trans-4-hydroxy-L-proline zwitterion + FAD  (intracellular)
   Genes: ST548_p5557
   KEGG R03295

29. L-Proline:NAD+ 5-oxidoreductase, EC 1.5.1.2, 1.5.99.8
   H(+) + H(+) + NADH(2-) + (S)-1-pyrroline-5-carboxylate ⇌ L-proline + NAD(+)  (intracellular)
   Genes: ST548_p5557 or ST548_p6361
   KEGG R01248

30. L-1-Pyrroline-3-hydroxy-5-carboxylate:NAD+ oxidoreductase, EC 1.5.1.-, 1.5.1.12
   2 H2O + NAD(+) + 1-pyrroline-3-hydroxy-5-carboxylate ⇌ H(+) + NADH(2-) + 4-hydroxy-L-glutamate(1-)  (intracellular)
   Genes: ST548_p6361
   KEGG R04444

31. L-1-Pyrroline-3-hydroxy-5-carboxylate:NADP+ oxidoreductase, EC 1.5.1.12
   2 H2O + NADP(+) + 1-pyrroline-3-hydroxy-5-carboxylate ⇌ H(+) + 4-hydroxy-L-glutamate(1-) + NADPH  (intracellular)
   Genes: ST548_p6361
   KEGG R04445

32. L-erythro-4-Hydroxyglutamate:NAD+ oxidoreductase, EC 1.5.1.12, 1.5.99.8
   H2O + L-4-hydroxyglutamate semialdehyde + NAD(+) ⇌ 2 H(+) + NADH(2-) + 4-hydroxy-L-glutamate(1-)  (intracellular)
   Genes: ST548_p6361
   KEGG R05051

33. N-succinyl-L-glutamate 5-semialdehyde:NAD+ oxidoreductase, EC 1.2.1.71
   2 H(+) + NADH(2-) + N-(3-carboxylatopropanoyl)-L-glutamate(3-) ⇌ N-succinyl-L-glutamic 5-semialdehyde(2-) + H2O + NAD(+)  (intracellular)
   Genes: ST548_p7257 or ST548_p7439
   KEGG R05049

34. L-Glutamate 5-semialdehyde:NAD+ oxidoreductase, EC 1.5.1.12
   H2O + L-glutamic 5-semialdehyde zwitterion + NAD(+) ⇌ 2 H(+) + NADH(2-) + L-glutamate  (intracellular)
   Genes: ST548_p6361
   KEGG R00245

35. N2-succinyl-L-ornithine:2-oxoglutarate 5-aminotransferase, EC 2.6.1.81
   N(2)-succinyl-L-ornithinate(1-) + 2-oxoglutarate ⇌ N-succinyl-L-glutamic 5-semialdehyde(2-) + L-glutamate  (intracellular)
   Genes: ST548_p7259 or ST548_p7441
   KEGG R04217

36. N-succinyl-L-glutamate amidohydrolase, EC 3.5.1.96
   succinate(2-) + L-glutamate ⇌ N-(3-carboxylatopropanoyl)-L-glutamate(3-) + H2O  (intracellular)
   Genes: ST548_p7255 or ST548_p7438
   KEGG R00411

37. ATP:L-glutamate 5-phosphotransferase, EC 2.7.2.11
   ATP + L-glutamate ⇌ L-gamma-glutamyl phosphate(2-) + ADP  (intracellular)
   Genes: ST548_p5500
   KEGG R00239

38. L-glutamate-5-semialdehyde:NADP+ 5-oxidoreductase (phosphorylating), EC 1.2.1.41
   H(+) + L-gamma-glutamyl phosphate(2-) + NADPH ⇌ L-glutamic 5-semialdehyde zwitterion + NADP(+) + phosphate  (intracellular)
   Genes: ST548_p5501
   KEGG R03313

39. glutamate putrescine ligase, EC 6.3.1.11
   H(+) + gamma-L-glutamylputrescinium(1+) + ADP + phosphate ⇌ putrescine + ATP + L-glutamate  (intracellular)
   Genes: ST548_p6338
   KEGG R07414

40. 4-(Glutamylamino)butanoate amidohydrolase, EC 3.5.1.94
   4-(L-gamma-glutamylamino)butanoate + H2O ⇌ 4-aminobutanoate + L-glutamate  (intracellular)
   Genes: ST548_p6337
   KEGG R07419

41. 4-aminobutanal:NAD+ 1-oxidoreductase, EC 1.2.1.-, 1.2.1.19, 1.2.1.3
   H2O + 4-ammoniobutanal + NAD(+) ⇌ 2 H(+) + NADH(2-) + 4-aminobutanoate  (intracellular)
   Genes: ST548_p7204
   KEGG R02549

42. putrescine:2-oxoglutarate aminotransferase, EC 2.6.1.29, 2.6.1.82
   putrescine + 2-oxoglutarate ⇌ 4-ammoniobutanal + L-glutamate  (intracellular)
   Genes: ST548_p3842
   KEGG R01155

43. N2-Acetyl-L-ornithine:L-glutamate N-acetyltransferase, EC 2.3.1.35
   L-ornithinium(1+) + N-acetyl-L-glutamate(2-) ⇌ N(2)-acetyl-L-ornithine zwitterion + L-glutamate  (intracellular)
   Genes: ST548_p3749 or ST548_p4582
   KEGG R02282

44. N2-Acetyl-L-ornithine amidohydrolase, EC 3.5.1.14, 3.5.1.16
   H2O + N(2)-acetyl-L-ornithine zwitterion ⇌ L-ornithinium(1+) + acetate  (intracellular)
   Genes: ST548_p3749 or ST548_p4582
   KEGG R00669

45. Carbamoyl-phosphate:L-ornithine carbamoyltransferase, EC 2.1.3.3
   H(+) + L-citrulline zwitterion + phosphate ⇌ L-ornithinium(1+) + carbamoyl phosphate(2-)  (intracellular)
   Genes: ST548_p4967
   KEGG R01398

46. L-Arginine amidinohydrolase, EC 3.5.3.1
   H2O + L-argininium(1+) ⇌ L-ornithinium(1+) + urea  (intracellular)
   Genes: ST548_p7098
   KEGG R00551

47. N-acetyl-L-citrulline amidohydrolase, EC 3.5.1.16, 3.5.1.-
   H2O + N-acetyl-L-citrullinate ⇌ L-citrulline zwitterion + acetate  (intracellular)
   Genes: ST548_p3749 or ST548_p4582
   KEGG R09107

48. N-Acetylputrescine acetylhydrolase, EC 3.5.1.62
   putrescine + acetate ⇌ N-acetylputrescinium + H2O  (intracellular)
   Genes: ST548_p6847
   KEGG R01156

49. L-Citrulline:L-aspartate ligase (AMP-forming), EC 6.3.4.5
   H(+) + diphosphate(3-) + AMP + (N(omega)-L-arginino)succinate(1-) ⇌ L-citrulline zwitterion + ATP + L-aspartate(1-)  (intracellular)
   Genes: ST548_p3925
   KEGG R01954

50. L-proline:(acceptor) oxidoreductase, EC 1.5.99.8
   H(+) + AH2 + (S)-1-pyrroline-5-carboxylate ⇌ L-proline + an oxidized electron acceptor  (intracellular)
   Genes: ST548_p6361 or ST548_p5557
   KEGG R01253

51. ATP:N-acetyl-L-glutamate 5-phosphotransferase, EC 2.7.2.8
   ATP + N-acetyl-L-glutamate(2-) ⇌ N-acetyl-L-gamma-glutamyl phosphate(3-) + ADP  (intracellular)
   Genes: ST548_p4584
   KEGG R02649

52. D-4-Hydroxy-2-oxoglutarate glyoxylate-lyase, EC 4.1.1.3, 4.1.2.14, 4.1.3.16
   pyruvate + glyoxylate ⇌ D-4-hydroxy-2-oxoglutarate  (intracellular)
   Genes: ST548_p5255 or ST548_p5256 or ST548_p5257 or ST548_p7616
   KEGG R00471

53. succinyl-CoA:L-arginine N2-succinyltransferase, EC 2.3.1.109
   H(+) + CoA + N(2)-(3-carboxylatopropionyl)-L-arginine(1-) ⇌ L-argininium(1+) + succinyl-CoA(5-)  (intracellular)
   Genes: ST548_p7258 or ST548_p7440
   KEGG R00832

54. 2-(Nomega-L-arginino)succinate arginine-lyase (fumarate-forming), EC 4.3.2.1
   L-argininium(1+) + fumarate(2-) ⇌ (N(omega)-L-arginino)succinate(1-)  (intracellular)
   Genes: ST548_p4585
   KEGG R01086

Genes: ST548_p3667, ST548_p5733, ST548_p6702, ST548_p3925, ST548_p4585, ST548_p7260, ST548_p7454, ST548_p3966, ST548_p3967, ST548_p4524, ST548_p6894, ST548_p6361, ST548_p5360, ST548_p5359, ST548_p4967, ST548_p7098, ST548_p3485, ST548_p4584, ST548_p4583, ST548_p4079, ST548_p3749, ST548_p4582, ST548_p5557, ST548_p5255, ST548_p5256, ST548_p5257, ST548_p7616, ST548_p3533, ST548_p5101, ST548_p7817, ST548_p3692, ST548_p3690, ST548_p7258, ST548_p7440, ST548_p7256, ST548_p7259, ST548_p7441, ST548_p7257, ST548_p7439, ST548_p7255, ST548_p7438, ST548_p3570, ST548_p3720, ST548_p5500, ST548_p5501, ST548_p6338, ST548_p5764, ST548_p6334, ST548_p3756, ST548_p6337, ST548_p3842, ST548_p7204, ST548_p6847, ST548_p5141

Subsystem: Arginine and proline metabolism